AGORA2 Enterococcus faecalis B5076: Pentose and glucuronate interconversions
Organism: Enterococcus faecalis B5076
6 reactions and 8 genes.

1. L-arabinitol:NADP oxidoreductase (ABTOXy), EC 1.1.1.21
   L-arabinitol + NADP+ <-> L-arabinose + H+ + NADPH  (cytosol)
   Genes: SQU_RS09170 or SQU_RS06660

2. D-mannonate hydrolyase (MNNH), EC 4.2.1.8
   D-Mannonate -> 2-Dehydro-3-deoxy-D-gluconate + H2O  (cytosol)
   Genes: SQU_RS18360

3. 2-dehydro-3-deoxygluconokinase (DDGLK), EC 2.7.1.178, 2.7.1.45
   2-Dehydro-3-deoxy-D-gluconate + ATP -> 2-Dehydro-3-deoxy-D-gluconate 6-phosphate + ADP + H+  (cytosol)
   Genes: SQU_RS14290 or SQU_RS05965

4. L-ribulose-5-phosphate 3-epimerase (RB5PE), EC 5.1.3.22, 5.-.-.-
   L-Ribulose 5-phosphate <-> L-Xylulose 5-phosphate  (cytosol)
   Genes: 1157412.3.2817_38.peg

5. L-ribulose-phosphate 4-epimerase (RBP4E), EC 5.1.3.4
   L-Ribulose 5-phosphate <-> D-xylulose 5-phosphate(2-)  (cytosol)
   Genes: SQU_RS09140

6. Rhamnulokinase (RMK2), EC 2.7.1.5
   ATP + L-xylulose <-> ADP + H+ + L-Xylulose 1-phosphate  (cytosol)
   Genes: SQU_RS06005